KBase model GCF_000737575.1: Arginine and proline metabolism
Organism: Synechococcus sp. KORDI-49
18 reactions and 15 genes.
The model file names no subsystems; reactions are grouped by the subsystem or pathway that their identifiers have in BiGG, VMH, KEGG or MetaCyc, so a group may be only a fragment of its pathway.

1. N2-Acetyl-L-ornithine:2-oxoglutarate aminotransferase (rxn01637_c0), EC 2.6.1.11
   2-Oxoglutarate + N-Acetylornithine ⇌ L-Glutamate + 2-Acetamido-5-oxopentanoate  (cytosol)
   Genes: KR49_RS11795 and KR49_RS12600
   KEGG R02283

2. ATP:L-glutamate 5-phosphotransferase (rxn00179_c0), EC 2.7.2.11
   ATP + L-Glutamate ⇌ ADP + L-Glutamyl 5-phosphate  (cytosol)
   Genes: KR49_RS04015
   KEGG R00239

3. L-glutamate-5-semialdehyde:NADP+ 5-oxidoreductase (phosphorylating) (rxn02373_c0), EC 1.2.1.41
   NADPH + H+ + L-Glutamyl 5-phosphate → NADP + Phosphate + L-Glutamate5-semialdehyde  (cytosol)
   Genes: KR49_RS00450
   KEGG R03313

4. L-glutamate 5-semialdehyde dehydratase (spontaneous) (rxn02374_c0)
   L-Glutamate5-semialdehyde → H2O + H+ + 1-Pyrroline-5-carboxylate  (cytosol)
   KEGG R03314

5. L-Proline:NADP+ 5-oxidoreductase (rxn00931_c0), EC 1.5.1.2
   NADP + L-Proline ⇌ NADPH + 2 H+ + 1-Pyrroline-5-carboxylate  (cytosol)
   Genes: KR49_RS04735
   KEGG R01251

6. L-Proline:NAD+ 5-oxidoreductase (rxn00929_c0), EC 1.5.1.2
   NAD + L-Proline ⇌ NADH + 2 H+ + 1-Pyrroline-5-carboxylate  (cytosol)
   Genes: KR49_RS04735
   KEGG R01248

7. Acetyl-CoA:L-glutamate N-acetyltransferase (rxn00192_c0), EC 2.3.1.1
   Acetyl-CoA + L-Glutamate → CoA + H+ + N-Acetyl-L-glutamate  (cytosol)
   Genes: KR49_RS07345
   KEGG R00259

8. N2-Acetyl-L-ornithine:L-glutamate N-acetyltransferase (rxn01636_c0), EC 2.3.1.35
   L-Glutamate + N-Acetylornithine ⇌ Ornithine + N-Acetyl-L-glutamate  (cytosol)
   Genes: KR49_RS07345
   KEGG R02282

9. L-ornithine carboxy-lyase (putrescine-forming) (rxn00470_c0), EC 4.1.1.17
   Ornithine + H+ → CO2 + Putrescine  (cytosol)
   Genes: KR49_RS03130
   KEGG R00670

10. Carbamoyl-phosphate:L-ornithine carbamoyltransferase (rxn01019_c0), EC 2.1.3.3
   Ornithine + Carbamoylphosphate → Phosphate + H+ + Citrulline  (cytosol)
   Genes: KR49_RS00095
   KEGG R01398

11. ATP:N-acetyl-L-glutamate 5-phosphotransferase (rxn01917_c0), EC 2.7.2.8
   ATP + N-Acetyl-L-glutamate ⇌ ADP + n-acetylglutamyl-phosphate  (cytosol)
   Genes: KR49_RS11575
   KEGG R02649

12. N-acetyl-L-glutamate-5-semialdehyde:NADP+ 5-oxidoreductase (phosphrylating) (rxn02465_c0), EC 1.2.1.38
   NADPH + H+ + n-acetylglutamyl-phosphate → NADP + Phosphate + 2-Acetamido-5-oxopentanoate  (cytosol)
   Genes: KR49_RS01705
   KEGG R03443

13. 4-Guanidinobutanamide amidohydrolase (rxn02275_c0), EC 3.5.1.4
   H2O + 4-Guanidinobutanamide → NH3 + 4-Guanidinobutanoate  (cytosol)
   Genes: KR49_RS02875
   KEGG R03180

14. L-arginine carboxy-lyase (agmatine-forming) (rxn00405_c0), EC 4.1.1.19
   L-Arginine + H+ → CO2 + Agmatine  (cytosol)
   Genes: KR49_RS07375 or KR49_RS03130
   KEGG R00566

15. Agmatine amidinohydrolase (rxn00858_c0), EC 3.5.3.11
   H2O + Agmatine → Urea + Putrescine  (cytosol)
   Genes: KR49_RS07655
   KEGG R01157

16. 4-Aminobutyraldehyde:NAD+ oxidoreductase (rxn01459_c0), EC 1.2.1.3
   H2O + NADP + 4-Aminobutanal → NADPH + 2 H+ + GABA  (cytosol)
   Genes: KR49_RS10710
   KEGG R01986

17. L-Proline,2-oxoglutarate:oxygen oxidoreductase (4-hydroxylating) (rxn00932_c0), EC 1.14.11.2, 1.14.11.57
   O2 + 2-Oxoglutarate + L-Proline → CO2 + Succinate + trans-4-Hydroxy-L-proline  (cytosol)
   Genes: KR49_RS07355
   KEGG R01252

18. 4-aminobutanal:NAD+ 1-oxidoreductase (rxn01851_c0), EC 1.2.1.-, 1.2.1.19, 1.2.1.3
   H2O + NAD + 4-Aminobutanal → NADH + 2 H+ + GABA  (cytosol)
   Genes: KR49_RS10710
   KEGG R02549